Cardiolipin Biosynthesis CL(20:2(11Z,14Z)/16:0/20:2(11Z,14Z)/20:3(11Z,14Z,17Z)) (SMP0220716)

Organism: Homo sapiens
Category: Metabolite Pathway / Metabolic

Reactions among these elements:
1. Dihydroxyacetone phosphate + NADH => Glycerol 3-phosphate + NAD; catalyst: Glycerol-3-phosphate dehydrogenase [NAD(+)], cytoplasmic (GPD1)
2. Eicosadienoyl-CoA + Glycerol 3-phosphate => Coenzyme A + LysoPA(20:2(11Z,14Z)/0:0); catalyst: Glycerol-3-phosphate acyltransferase (GPAM)

Proteins:
Glycerol-3-phosphate dehydrogenase [NAD(+)], cytoplasmic (GPD1, P21695); 1-Acyl-sn-glycerol-3-phosphate acyltransferase epsilon (AGPAT5, Q9NUQ2); Phosphatidate cytidylyltransferase 2 (CDS2, O95674); CDP-diacylglycerol--glycerol-3-phosphate 3-phosphatidyltransferase, mitochondrial (PGS1, Q32NB8); Phosphatidylglycerophosphatase and protein-tyrosine phosphatase 1 (PTPMT1, Q8WUK0); Cardiolipin synthase (CRLS1, Q9UJA2); Glycerol-3-phosphate acyltransferase

Genes in the diagram:
GPAM

Metabolites:
Coenzyme A; Cytidine monophosphate; Cytidine triphosphate; Dihydroxyacetone phosphate; Eicosadienoyl-CoA; Glycerol 3-phosphate; Hydrogen Ion; LysoPA(20:2(11Z,14Z)/0:0); NAD; NADH; PA(20:2(11Z,14Z)/16:0); PG(16:0/16:0); Phosphate; Pyrophosphate; Water

Description:
Cardiolipin (CL) is an important component of the inner mitochondrial membrane where it constitutes about 20% of the total lipid composition. It is essential for the optimal function of numerous enzymes that are involved in mitochondrial energy metabolism (Wikipedia). Cardiolipin biosynthesis occurs mainly in the mitochondria, but there also exists an alternative synthesis route for CDP-diacylglycerol that takes place in the endoplasmic reticulum. This second route may supplement this pathway. All membrane-localized enzymes are coloured dark green in the image. First, dihydroxyacetone phosphate (or glycerone phosphate) from glycolysis is used by the cytosolic enzyme glycerol-3-phosphate dehydrogenase [NAD(+)] to synthesize sn-glycerol 3-phosphate. Second, the mitochondrial outer membrane enzyme glycerol-3-phosphate acyltransferase esterifies an acyl-group to the sn-1 position of sn-glycerol 3-phosphate to form 1-acyl-sn-glycerol 3-phosphate (lysophosphatidic acid or LPA). Third, the enzyme 1-acyl-sn-glycerol-3-phosphate acyltransferase converts LPA into phosphatidic acid (PA or 1,2-diacyl-sn-glycerol 3-phosphate) by esterifying an acyl-group to the sn-2 position of the glycerol backbone. PA is then transferred to the inner mitochondrial membrane to continue cardiolipin synthesis. Fourth, magnesium-dependent phosphatidate cytidylyltransferase catalyzes the conversion of PA into CDP-diacylglycerol. Fifth, CDP-diacylglycerol--glycerol-3-phosphate 3-phosphatidyltransferase synthesizes phosphatidylglycerophosphate (PGP). Sixth, phosphatidylglycerophosphatase and protein-tyrosine phosphatase dephosphorylates PGP to form phosphatidylglycerol (PG). Last, cardiolipin synthase catalyzes the synthesis of cardiolipin by transferring a phosphatidyl group from a second CDP-diacylglycerol to PG. It requires a divalent metal cation cofactor.

References:
PMID 16678169, PMID 21173190, PMID 22409430, PMID 18238778, PMID 16460752, PMID 24549054, PMID 7772607, PMID 14702039, PMID 17974005